De Novo Triacylglycerol Biosynthesis TG(15:0/18:1(11Z)/20:3(8Z,11Z,14Z)) (SMP0073605, PW074621)

Organism: Bos taurus
Category: Metabolic

Steps:
1. NADH + Dihydroxyacetone phosphate + Hydrogen Ion => NAD + Glycerol 3-phosphate; catalysed by Glycerol-3-phosphate dehydrogenase [NAD(+)], cytoplasmic (GPD1)
2. Pentadecanoyl-CoA + Glycerol 3-phosphate => Coenzyme A + LPA(15:0/0:0); catalysed by Dihydroxyacetone phosphate acyltransferase (GNPAT)
3. Transport: LPA(15:0/0:0) [Mitochondrial Outer Membrane] => LPA(15:0/0:0) [Endoplasmic Reticulum Membrane]
4. LPA(15:0/0:0) + cis-Vaccenoyl-CoA => Coenzyme A + PA(15:0/18:1(11Z)); catalysed by 1-acyl-sn-glycerol-3-phosphate acyltransferase alpha (AGPAT1)
5. Water + PA(15:0/18:1(11Z)) => DG(15:0/18:1(11Z)/0:0) + Phosphate; catalysed by Lipin 1 (LPIN1)
6. DG(15:0/18:1(11Z)/0:0) + Dihomo-gamma-Linolenoyl-CoA => Coenzyme A + TG(15:0/18:1(11Z)/20:3(8Z,11Z,14Z)); catalysed by Diacylglycerol O-acyltransferase 1 (DGAT1)

Linked pathways:
Glycolysis via Dihydroxyacetone phosphate

Proteins:
Glycerol-3-phosphate dehydrogenase [NAD(+)], cytoplasmic (GPD1, Q5EA88); Dihydroxyacetone phosphate acyltransferase (GNPAT, A4IF87); Lipin 1 (LPIN1, E1BPE8); Diacylglycerol O-acyltransferase 1 (DGAT1, Q8MK44); 1-acyl-sn-glycerol-3-phosphate acyltransferase alpha (AGPAT1, Q95JH2)

Metabolites:
Coenzyme A; DG(15:0/18:1(11Z)/0:0); Dihomo-gamma-Linolenoyl-CoA; Dihydroxyacetone phosphate; Glycerol 3-phosphate; Hydrogen Ion; LPA(15:0/0:0); NAD; NADH; PA(15:0/18:1(11Z)); Pentadecanoyl-CoA; Phosphate; TG(15:0/18:1(11Z)/20:3(8Z,11Z,14Z)); Water; cis-Vaccenoyl-CoA

Description:
A triglyceride (TG, triacylglycerol, TAG, or triacylglyceride) is an ester derived from glycerol and three fatty acids. Triglycerides are the main constituents of body fat in humans and other animals, as well as vegetable fat. They are also present in the blood to enable the bidirectional transference of adipose fat and blood glucose from the liver, and are a major component of human skin oils (Wikipedia). De novo biosynthesis of triglycerides is also known as the phosphatidic acid pathway, and it is mainly associated with the liver and adipose tissue. All membrane-localized enzymes are coloured dark green in the image. First, dihydroxyacetone phosphate (or glycerone phosphate) from glycolysis is used by the cytosolic enzyme glycerol-3-phosphate dehydrogenase [NAD(+)] to synthesize sn-glycerol 3-phosphate. Second, the mitochondrial outer membrane enzyme glycerol-3-phosphate acyltransferase esterifies an acyl-group to the sn-1 position of sn-glycerol 3-phosphate to form 1-acyl-sn-glycerol 3-phosphate (lysophosphatidic acid or LPA). The next three steps are localized to the endoplasmic reticulum membrane. The enzyme 1-acyl-sn-glycerol-3-phosphate acyltransferase converts LPA into phosphatidic acid (1,2-diacyl-sn-glycerol 3-phosphate) by esterifying an acyl-group to the sn-2 position of the glycerol backbone. Next, magnesium-dependent phosphatidate phosphatase catalyzes the conversion of phosphatidic acid into diacylglycerol. Last, the enzyme diacylglycerol O-acyltransferase synthesizes triacylglycerol from diacylglycerol and a fatty acyl-CoA.